Pyrimidine synthesis in Escherichia coli P0299438 10
Subsystem of AGORA2 Escherichia coli P0299438 10, a genome-scale metabolic model of Escherichia coli P0299438 10, version 2.01. It holds 23 reactions and 17 genes.

- 2 ATP + L-glutamine + H2O + Bicarbonate → 2 ADP + Carbamoyl phosphate + L-glutamate + 2 H+ + phosphate in the cytosol. Carbamoyl-Phosphate Synthase (Glutamine-Hydrolysing) (EC 6.3.5.5), encoded by 1116045.3.16_4.peg or 1116045.3.17_1.peg. Rhea 18636; KEGG R00575; MetaNetX MNXR96485.
- L-aspartate + Carbamoyl phosphate → N-Carbamoyl-L-aspartate + H+ + phosphate in the cytosol. aspartate carbamoyltransferase (EC 2.1.3.2), encoded by 1116045.3.4686_5.peg. Rhea 20016; KEGG R01397; MetaNetX MNXR96080.
- (S)-dihydroorotate + H2O ⇌ N-Carbamoyl-L-aspartate + H+ in the cytosol. Dihydroorotase (EC 3.5.2.3), encoded by 1116045.3.1186_6.peg. Rhea 24299; KEGG R01993; MetaNetX MNXR97428.
- ATP + L-glutamine + H2O + UTP → ADP + CTP + L-glutamate + 2 H+ + phosphate in the cytosol. CTP Synthase (Glutamine) (EC 6.3.4.2), encoded by 1116045.3.3064_19.peg. Rhea 26429; KEGG R00573; MetaNetX MNXR96945.
- (S)-dihydroorotate + Ubiquinone-8 → Orotate + Ubiquinol-8 in the cytosol. dihydoorotic acid dehydrogenase (quinone8) (EC 1.3.5.2), encoded by 1116045.3.1070_12.peg. MetaNetX MNXR68704.
- Orotate + 5-Phospho-alpha-D-ribose 1-diphosphate → Orotidine 5-phosphate + Diphosphate in the cytosol. Orotidine-5-phosphate pyrophosphate phosphoribosyltransferase (EC 2.4.2.10), encoded by 1116045.3.3995_13.peg. MetaNetX MNXR69599.
- H+ + Orotidine 5-phosphate → CO2 + UMP in the cytosol. Orotidine-5-Phosphate Decarboxylase (EC 4.1.1.23), encoded by 1116045.3.1445_14.peg. Rhea 11599; KEGG R00965; MetaNetX MNXR102190.
- (S)-dihydroorotate + Menaquinone 8 → Menaquinol 8 + Orotate in the cytosol. dihydroorotic acid (menaquinone-8) (EC 1.3.5.2), encoded by 1116045.3.1070_12.peg. MetaNetX MNXR26702.
- ATP + Uridine → ADP + H+ + UMP in the cytosol. Uridine Kinase (ATP:Uridine) (EC 2.7.1.213, 2.7.1.48), encoded by ECP029943810_RS11810. KEGG R00964; MetaNetX MNXR105162.
- Cytidine + dCTP → CMP + dCDP + H+ in the cytosol. cytidine kinase (dCTP:Cytidine) (EC 2.7.1.48), encoded by ECP029943810_RS11810. MetaNetX MNXR73903.
- Cytidine + dUTP → CMP + dUDP + H+ in the cytosol. cytidine kinase (dUTP:Cytidine) (EC 2.7.1.48), encoded by ECP029943810_RS11810. MetaNetX MNXR73904.
- Cytidine + dATP → CMP + dADP + H+ in the cytosol. cytidine kinase (dATP:Cytidine) (EC 2.7.1.48), encoded by ECP029943810_RS11810. MetaNetX MNXR59265.
- Cytidine + dGTP → CMP + dGDP + H+ in the cytosol. cytidine kinase (dGTP:Cytidine) (EC 2.7.1.48), encoded by ECP029943810_RS11810. MetaNetX MNXR73843.
- Cytidine + dTTP → CMP + dTDP + H+ in the cytosol. cytidine kinase (dTTP:Cytidine) (EC 2.7.1.48), encoded by ECP029943810_RS11810. MetaNetX MNXR73844.
- GTP + Uridine → GDP + H+ + UMP in the cytosol. uridine kinase (GTP:Uridine) (EC 2.7.1.48), encoded by ECP029943810_RS11810. KEGG R00968; MetaNetX MNXR105163.
- ITP(3-) + Uridine → H+ + IDP(3-) + UMP in the cytosol. uridine kinase (ITP:Uridine) (EC 2.7.1.48), encoded by ECP029943810_RS11810. KEGG R00970; MetaNetX MNXR105164.
- Uridine + UTP → H+ + UDP + UMP in the cytosol. uridine kinase (UTP:Uridine) (EC 2.7.1.48), encoded by ECP029943810_RS11810. MetaNetX MNXR73712.
- dCTP + Uridine → dCDP + H+ + UMP in the cytosol. uridine kinase (dCTP:Uridine) (EC 2.7.1.48), encoded by ECP029943810_RS11810. MetaNetX MNXR73895.
- dUTP + Uridine → dUDP + H+ + UMP in the cytosol. uridine kinase (dUTP:Uridine) (EC 2.7.1.48), encoded by ECP029943810_RS11810. MetaNetX MNXR73896.
- dATP + Uridine → dADP + H+ + UMP in the cytosol. uridine kinase (dATP:Uridine) (EC 2.7.1.48), encoded by ECP029943810_RS11810. MetaNetX MNXR59266.
- dGTP + Uridine → dGDP + H+ + UMP in the cytosol. uridine kinase (dGTP:Uridine) (EC 2.7.1.48), encoded by ECP029943810_RS11810. MetaNetX MNXR73814.
- dTTP + Uridine → dTDP + H+ + UMP in the cytosol. uridine kinase (dTTP:Uridine) (EC 2.7.1.48), encoded by ECP029943810_RS11810. MetaNetX MNXR73845.
- alpha-D-Ribose 5-phosphate + uracil ⇌ H2O + Pseudouridine 5-phosphate in the cytosol. yUMP synthetase (EC 4.2.1.70), encoded by (ECP029943810_RS13075 and ECP029943810_RS17455) or (ECP029943810_RS06080 and ECP029943810_RS06330 and ECP029943810_RS14555 and ECP029943810_RS07195 and ECP029943810_RS00220 and ECP029943810_RS12395). MetaNetX MNXR70083.

Genes: 1116045.3.4686_5.peg, 1116045.3.16_4.peg, 1116045.3.17_1.peg, 1116045.3.3064_19.peg, 1116045.3.1070_12.peg, 1116045.3.1186_6.peg, 1116045.3.1445_14.peg, 1116045.3.3995_13.peg, ECP029943810_RS11810, ECP029943810_RS13075, ECP029943810_RS17455, ECP029943810_RS06080, ECP029943810_RS06330, ECP029943810_RS14555, ECP029943810_RS07195, ECP029943810_RS00220, ECP029943810_RS12395